Cardiolipin Biosynthesis CL(14:0/24:0/24:0/a-25:0) (SMP0221547)

Organism: Homo sapiens
Category: Metabolite Pathway / Metabolic

Description:
Cardiolipin (CL) is an important component of the inner mitochondrial membrane where it constitutes about 20% of the total lipid composition. It is essential for the optimal function of numerous enzymes that are involved in mitochondrial energy metabolism (Wikipedia). Cardiolipin biosynthesis occurs mainly in the mitochondria, but there also exists an alternative synthesis route for CDP-diacylglycerol that takes place in the endoplasmic reticulum. This second route may supplement this pathway. All membrane-localized enzymes are coloured dark green in the image. First, dihydroxyacetone phosphate (or glycerone phosphate) from glycolysis is used by the cytosolic enzyme glycerol-3-phosphate dehydrogenase [NAD(+)] to synthesize sn-glycerol 3-phosphate. Second, the mitochondrial outer membrane enzyme glycerol-3-phosphate acyltransferase esterifies an acyl-group to the sn-1 position of sn-glycerol 3-phosphate to form 1-acyl-sn-glycerol 3-phosphate (lysophosphatidic acid or LPA). Third, the enzyme 1-acyl-sn-glycerol-3-phosphate acyltransferase converts LPA into phosphatidic acid (PA or 1,2-diacyl-sn-glycerol 3-phosphate) by esterifying an acyl-group to the sn-2 position of the glycerol backbone. PA is then transferred to the inner mitochondrial membrane to continue cardiolipin synthesis. Fourth, magnesium-dependent phosphatidate cytidylyltransferase catalyzes the conversion of PA into CDP-diacylglycerol. Fifth, CDP-diacylglycerol--glycerol-3-phosphate 3-phosphatidyltransferase synthesizes phosphatidylglycerophosphate (PGP). Sixth, phosphatidylglycerophosphatase and protein-tyrosine phosphatase dephosphorylates PGP to form phosphatidylglycerol (PG). Last, cardiolipin synthase catalyzes the synthesis of cardiolipin by transferring a phosphatidyl group from a second CDP-diacylglycerol to PG. It requires a divalent metal cation cofactor.

Reactions among these elements:
1. Dihydroxyacetone phosphate + NADH => Glycerol 3-phosphate + NAD; catalysed by Glycerol-3-phosphate dehydrogenase [NAD(+)], cytoplasmic (GPD1)
2. CDP-DG(14:0/18:1(9Z)) + Glycerol 3-phosphate => PGP(14:0/18:1(9Z)) + Cytidine monophosphate; catalysed by CDP-diacylglycerol--glycerol-3-phosphate 3-phosphatidyltransferase, mitochondrial
3. Tetradecanoyl-CoA  + Glycerol 3-phosphate => Coenzyme A + LysoPA(14:0/0:0); catalysed by Glycerol-3-phosphate acyltransferase (GPAM), glycerol-3-phosphate acyltransferase
4. LysoPA(14:0/0:0) + Oleoyl-CoA => Coenzyme A + PA(14:0/18:1(9Z)); catalysed by 1-Acyl-sn-glycerol-3-phosphate acyltransferase epsilon

Proteins:
Glycerol-3-phosphate dehydrogenase [NAD(+)], cytoplasmic (GPD1, P21695); 1-Acyl-sn-glycerol-3-phosphate acyltransferase epsilon (AGPAT5, Q9NUQ2); Phosphatidate cytidylyltransferase 2 (CDS2, O95674); CDP-diacylglycerol--glycerol-3-phosphate 3-phosphatidyltransferase, mitochondrial (PGS1, Q32NB8); Phosphatidylglycerophosphatase and protein-tyrosine phosphatase 1 (PTPMT1, Q8WUK0); Cardiolipin synthase (CRLS1, Q9UJA2); Glycerol-3-phosphate acyltransferase

Genes in the diagram:
GPAM

Metabolites:
CDP-DG(14:0/18:1(9Z)); Coenzyme A; Cytidine monophosphate; Cytidine triphosphate; Dihydroxyacetone phosphate; Glycerol 3-phosphate; Hydrogen Ion; LysoPA(14:0/0:0); NAD; NADH; Oleoyl-CoA; PA(14:0/18:1(9Z)); PG(16:0/16:0); PGP(14:0/18:1(9Z)); Phosphate; Pyrophosphate; Tetradecanoyl-CoA ; Water

References:
PMID 16678169, PMID 21173190, PMID 22409430, PMID 18238778, PMID 16460752, PMID 24549054, PMID 7772607, PMID 14702039, PMID 17974005